One subsystem of gapfilled_cpd00010_c0 (C-CoMP-STC/GEM-mit1002), a genome-scale metabolic model of an organism or community that the file does not name: 9 reactions and 7 genes.
The model file names no subsystems; reactions are grouped by the subsystem or pathway that their identifiers have in BiGG, VMH, KEGG or MetaCyc, so a group may be only a fragment of its pathway.

1. maltose glucohydrolase, EC 3.2.1.20
   H2O + Maltose -> 2 D-Glucose  (cytosol)
   Genes: 2796

2. Amylomaltase (maltotetraose), EC 2.4.1.25, 2.4.1.8, 3.2.1.20
   Maltose + Maltotetraose <-> D-Glucose + Maltopentaose  (cytosol)
   Genes: 2317

3. Maltose:phosphate 1-beta-D-glucosyltransferase, EC 2.4.1.8
   Phosphate + Maltose <-> D-Glucose + beta-D-Glucose 1-phosphate  (cytosol)
   Genes: 1473

4. Amylomaltase (maltopentaose), EC 2.4.1.25, 2.4.1.8, 3.2.1.20
   Maltose + Maltopentaose <-> D-Glucose + Maltohexaose  (cytosol)
   Genes: 2317

5. Amylomaltase (maltotriose), EC 2.4.1.25, 2.4.1.8, 3.2.1.20
   Maltose + Amylotriose <-> D-Glucose + Maltotetraose  (cytosol)
   Genes: 2317

6. alpha,alpha-Trehalose glucohydrolase, EC 3.2.1.28
   H2O + TRHL <-> 2 D-Glucose  (cytosol)
   Genes: 340

7. beta-D-Glucose 1-phosphate 1,6-phosphomutase, EC 5.4.2.6
   beta-D-Glucose 1-phosphate <-> beta-D-Glucose 6-phosphate  (cytosol)

8. sucrose:phosphate alpha-D-glucosyltransferase, EC 2.4.1.7
   Phosphate + Sucrose <-> D-Fructose + Glucose-1-phosphate  (cytosol)
   Genes: 2422

9. ATP:alpha-D-glucose-1-phosphate adenylyltransferase, EC 2.7.7.27
   ATP + Glucose-1-phosphate -> PPi + ADPglucose  (cytosol)
   Genes: 1597 or 968

Genes: 2796, 2317, 1597, 968, 1473, 340, 2422

Subsystem: Starch and sucrose metabolism